Pathway: Carbon metabolism - Deferribacter desulfuricans
KEGG pathway ddf01200
Organism: Deferribacter desulfuricans (Prokaryotes > Bacteria > Deferribacterota > Deferribacter)
Genes are placed on KEGG's reference pathway by orthology. The organism may not use every step.
Class: Pathway map

Carbon metabolism is the most basic aspect of life. This map presents an overall view of central carbon metabolism, where the number of carbons is shown for each compound denoted by a circle, excluding a cofactor (CoA, CoM, THF, or THMPT) that is replaced by an asterisk. The map contains carbon utilization pathways of glycolysis (map00010), pentose phosphate pathway (map00030), and citrate cycle (map00020), and six known carbon fixation pathways (map00710 and map00720) as well as some pathways of methane metabolism (map00680). The six carbon fixation pathways are: (1) reductive pentose phosphate cycle (Calvin cycle) in plants and cyanobacteria that perform oxygenic photosynthesis, (2) reductive citrate cycle in photosynthetic green sulfur bacteria and some chemolithoautotrophs, (3) 3-hydroxypropionate bi-cycle in photosynthetic green nonsulfur bacteria, two variants of 4-hydroxybutyrate pathways in Crenarchaeota called (4) hydroxypropionate-hydroxybutyrate cycle and (5) dicarboxylate-hydroxybutyrate cycle, and (6) reductive acetyl-CoA pathway in methanogenic bacteria.

## Glycolysis (Embden-Meyerhof pathway), glucose => pyruvate (module M00001, complete in this genome)
1. alpha-D-Glucose => alpha-D-Glucose 6-phosphate. ATP + alpha-D-Glucose <=> ADP + alpha-D-Glucose 6-phosphate (R01786, EC 2.7.1.2). Catalysed by glucokinase: glcK (DEFDS_1337).
2. alpha-D-Glucose 6-phosphate <=> D-Fructose 6-phosphate (R13199, EC 5.3.1.9). Catalysed by glucose-6-phosphate isomerase: pgi (DEFDS_1026).
3. D-Fructose 6-phosphate => D-Fructose 1,6-bisphosphate. ATP + D-Fructose 6-phosphate <=> ADP + D-Fructose 1,6-bisphosphate (R00756, EC 2.7.1.11). Catalysed by 6-phosphofructokinase 1: DEFDS_0940.
4. D-Fructose 1,6-bisphosphate <=> Glycerone phosphate + D-Glyceraldehyde 3-phosphate (R01068, EC 4.1.2.13). Catalysed by fructose-bisphosphate aldolase, class II: fbaA (DEFDS_0062).
5. Glycerone phosphate <=> D-Glyceraldehyde 3-phosphate. D-Glyceraldehyde 3-phosphate <=> Glycerone phosphate (R01015, EC 5.3.1.1). Catalysed by triosephosphate isomerase (TIM): tpiA (DEFDS_0129).
6. D-Glyceraldehyde 3-phosphate <=> 3-Phospho-D-glyceroyl phosphate. D-Glyceraldehyde 3-phosphate + Orthophosphate + NAD+ <=> 3-Phospho-D-glyceroyl phosphate + NADH + H+ (R01061, EC 1.2.1.12). Catalysed by glyceraldehyde 3-phosphate dehydrogenase (phosphorylating): DEFDS_1893.
7. 3-Phospho-D-glyceroyl phosphate <=> 3-Phospho-D-glycerate. ATP + 3-Phospho-D-glycerate <=> ADP + 3-Phospho-D-glyceroyl phosphate (R01512, EC 2.7.2.3). Catalysed by phosphoglycerate kinase: pgk (DEFDS_1892).
8. 3-Phospho-D-glycerate <=> 2-Phospho-D-glycerate. 2-Phospho-D-glycerate <=> 3-Phospho-D-glycerate (R01518, EC 5.4.2.12). Catalysed by 2,3-bisphosphoglycerate-independent phosphoglycerate mutase: DEFDS_1896; 2,3-bisphosphoglycerate-independent phosphoglycerate mutase: DEFDS_1177.
9. 2-Phospho-D-glycerate <=> Phosphoenolpyruvate. 2-Phospho-D-glycerate <=> Phosphoenolpyruvate + H2O (R00658, EC 4.2.1.11). Catalysed by enolase 1/2/3: eno (DEFDS_0201).
10. Phosphoenolpyruvate => Pyruvate. ATP + Pyruvate <=> ADP + Phosphoenolpyruvate (R00200, EC 2.7.1.40). Catalysed by pyruvate kinase: DEFDS_1355.

## Citrate cycle (TCA cycle, Krebs cycle) (module M00009, complete in this genome)
1. Acetyl-CoA + Oxaloacetate <=> Citrate. Citrate + CoA <=> Acetyl-CoA + H2O + Oxaloacetate (R00351, EC 2.3.3.1). Catalysed by citrate synthase: gltA (DEFDS_0814).
2. Citrate => Isocitrate. Citrate <=> cis-Aconitate + H2O (R01325, EC 4.2.1.3). Catalysed by aconitate hydratase: DEFDS_0679; aconitate hydratase 2 / 2-methylisocitrate dehydratase: DEFDS_0917. Then: Isocitrate <=> cis-Aconitate + H2O (R01900, EC 4.2.1.3). Catalysed by aconitate hydratase: DEFDS_0679; aconitate hydratase 2 / 2-methylisocitrate dehydratase: DEFDS_0917. Alternatively: Citrate <=> Isocitrate (R01324, EC 4.2.1.3). Catalysed by aconitate hydratase: DEFDS_0679; aconitate hydratase 2 / 2-methylisocitrate dehydratase: DEFDS_0917.
3. Isocitrate => 2-Oxoglutarate. Isocitrate + NADP+ <=> Oxalosuccinate + NADPH + H+ (R01899, EC 1.1.1.42). Catalysed by isocitrate dehydrogenase: icd (DEFDS_0918). Then: Oxalosuccinate <=> 2-Oxoglutarate + CO2 (R00268, EC 1.1.1.42). Catalysed by isocitrate dehydrogenase: icd. Alternatively: Isocitrate + NADP+ <=> 2-Oxoglutarate + CO2 + NADPH + H+ (R00267, EC 1.1.1.42). Catalysed by isocitrate dehydrogenase: icd.
4. 2-Oxoglutarate + Enzyme N6-(lipoyl)lysine => [Dihydrolipoyllysine-residue succinyltransferase] S-succinyldihydrolipoyllysine. Reaction R00621 then R03316 or R01700. No gene is listed for this step.
5. [Dihydrolipoyllysine-residue succinyltransferase] S-succinyldihydrolipoyllysine => Succinyl-CoA + Enzyme N6-(dihydrolipoyl)lysine. Reaction R02570. No gene is listed for this step.
6. Enzyme N6-(dihydrolipoyl)lysine => Enzyme N6-(lipoyl)lysine. Enzyme N6-(dihydrolipoyl)lysine + NAD+ <=> Enzyme N6-(lipoyl)lysine + NADH + H+ (R07618, EC 1.8.1.4). Catalysed by dihydrolipoyl dehydrogenase: DEFDS_1513.
Alternative to steps 4-5: 2-Oxoglutarate <=> Succinyl-CoA. 2 Reduced ferredoxin + Succinyl-CoA + CO2 + 2 H+ <=> 2 Oxidized ferredoxin + 2-Oxoglutarate + CoA (R01197, EC 1.2.7.11, 1.2.7.3). Catalysed by 2-oxoglutarate/2-oxoacid ferredoxin oxidoreductase subunit alpha: DEFDS_0634, DEFDS_0805, DEFDS_0923; 2-oxoglutarate/2-oxoacid ferredoxin oxidoreductase subunit beta: DEFDS_0635, DEFDS_0804, DEFDS_0924; 2-oxoglutarate ferredoxin oxidoreductase subunit delta: DEFDS_0633, DEFDS_0922; 2-oxoglutarate ferredoxin oxidoreductase subunit gamma: DEFDS_0636, DEFDS_0925.
7. Succinyl-CoA <=> Succinate. ATP + Succinate + CoA <=> ADP + Orthophosphate + Succinyl-CoA (R00405, EC 6.2.1.5). Catalysed by succinyl-CoA synthetase alpha subunit: sucD (DEFDS_0921); succinyl-CoA synthetase beta subunit: sucC (DEFDS_0920).
8. Succinate <=> Fumarate. Quinone + Succinate <=> Hydroquinone + Fumarate (R02164, EC 1.3.5.1). Catalysed by succinate dehydrogenase flavoprotein subunit: sdhA (DEFDS_0686); succinate dehydrogenase iron-sulfur subunit: sdhB (DEFDS_0685); succinate dehydrogenase cytochrome b subunit: sdhC (DEFDS_0688); succinate dehydrogenase membrane anchor subunit: sdhD (DEFDS_0687).
9. Fumarate <=> (S)-Malate. (S)-Malate <=> Fumarate + H2O (R01082, EC 4.2.1.2). Catalysed by fumarate hydratase, class I: DEFDS_0916; fumarate hydratase subunit beta: DEFDS_0915; fumarate hydratase, class II: fumC (DEFDS_0234).
10. (S)-Malate <=> Oxaloacetate. (S)-Malate + NAD+ <=> Oxaloacetate + NADH + H+ (R00342, EC 1.1.1.37). Catalysed by malate dehydrogenase: mdh (DEFDS_0919).

## Pentose phosphate pathway, non-oxidative phase, fructose-6P => ribose-5P (module M00007, complete in this genome)
1. D-Fructose 6-phosphate + D-Glyceraldehyde 3-phosphate <=> D-Erythrose 4-phosphate + D-Xylulose 5-phosphate (R01067, EC 2.2.1.1). Catalysed by transketolase: DEFDS_0073.
2. D-Erythrose 4-phosphate + D-Fructose 6-phosphate <=> Sedoheptulose 7-phosphate + D-Glyceraldehyde 3-phosphate. Sedoheptulose 7-phosphate + D-Glyceraldehyde 3-phosphate <=> D-Erythrose 4-phosphate + D-Fructose 6-phosphate (R08575, EC 2.2.1.2). Catalysed by transaldolase: DEFDS_0352.
3. Sedoheptulose 7-phosphate + D-Glyceraldehyde 3-phosphate <=> D-Ribose 5-phosphate + D-Xylulose 5-phosphate (R01641, EC 2.2.1.1). Catalysed by transketolase: DEFDS_0073.
4. D-Xylulose 5-phosphate <=> D-Ribulose 5-phosphate. D-Ribulose 5-phosphate <=> D-Xylulose 5-phosphate (R01529, EC 5.1.3.1). Catalysed by ribulose-phosphate 3-epimerase: DEFDS_2125.
5. D-Ribulose 5-phosphate <=> D-Ribose 5-phosphate. D-Ribose 5-phosphate <=> D-Ribulose 5-phosphate (R01056, EC 5.3.1.6). Catalysed by ribose 5-phosphate isomerase B: DEFDS_0484.

## Pyruvate oxidation, pyruvate => acetyl-CoA (module M00307, complete in this genome)
1. Pyruvate + Thiamin diphosphate => 2-(alpha-Hydroxyethyl)thiamine diphosphate. Reaction R00014. No gene is listed for this step.
2. 2-(alpha-Hydroxyethyl)thiamine diphosphate + Enzyme N6-(lipoyl)lysine => [Dihydrolipoyllysine-residue acetyltransferase] S-acetyldihydrolipoyllysine + Thiamin diphosphate. Reaction R03270. No gene is listed for this step.
3. [Dihydrolipoyllysine-residue acetyltransferase] S-acetyldihydrolipoyllysine => Acetyl-CoA + Enzyme N6-(dihydrolipoyl)lysine. Reaction R02569. No gene is listed for this step.
Alternative to steps 1-3: Pyruvate => Acetyl-CoA. Pyruvate + CoA + NAD+ <=> Acetyl-CoA + CO2 + NADH + H+ (R00209, EC 1.2.1.104). Catalysed by dihydrolipoyl dehydrogenase: DEFDS_1513. Alternatively: 2 Reduced ferredoxin + Acetyl-CoA + CO2 + 2 H+ <=> 2 Oxidized ferredoxin + Pyruvate + CoA (R01196, EC 1.2.7.1, 1.2.7.11). Catalysed by 2-oxoglutarate/2-oxoacid ferredoxin oxidoreductase subunit alpha: DEFDS_0634, DEFDS_0805, DEFDS_0923; 2-oxoglutarate/2-oxoacid ferredoxin oxidoreductase subunit beta: DEFDS_0635, DEFDS_0804, DEFDS_0924; pyruvate-ferredoxin/flavodoxin oxidoreductase: DEFDS_0568. Alternatively: Pyruvate + CoA + Oxidized flavodoxin <=> Acetyl-CoA + CO2 + Reduced flavodoxin (R10866, EC 1.2.8.1). Catalysed by pyruvate-ferredoxin/flavodoxin oxidoreductase: DEFDS_0568.
4. Enzyme N6-(dihydrolipoyl)lysine => Enzyme N6-(lipoyl)lysine. Reaction R07618 (DEFDS_1513), as in step 6 of module M00009.

## Cysteine biosynthesis, serine => cysteine (module M00021, complete in this genome)
1. L-Serine => O-Acetyl-L-serine. L-Serine + Acetyl-CoA <=> O-Acetyl-L-serine + CoA (R00586, EC 2.3.1.30). Catalysed by serine O-acetyltransferase: cysE (DEFDS_2169).
2. O-Acetyl-L-serine + Hydrogen sulfide => L-Cysteine. O-Acetyl-L-serine + Hydrogen sulfide <=> L-Cysteine + Acetate (R00897, EC 2.5.1.47). Catalysed by cysteine synthase: cysK (DEFDS_0207).

## Phosphate acetyltransferase-acetate kinase pathway, acetyl-CoA => acetate (module M00579, complete in this genome)
1. Acetyl-CoA <=> Acetyl phosphate. Acetyl-CoA + Orthophosphate <=> CoA + Acetyl phosphate (R00230, EC 2.3.1.8). Catalysed by phosphate acetyltransferase: pta (DEFDS_1815).
2. Acetyl phosphate <=> Acetate. ATP + Acetate <=> ADP + Acetyl phosphate (R00315, EC 2.7.2.1). Catalysed by acetate kinase: DEFDS_1816.

## CAM (Crassulacean acid metabolism), light (module M00169, complete in this genome)
1. (S)-Malate <=> Pyruvate + CO2. (S)-Malate + NADP+ <=> Pyruvate + CO2 + NADPH + H+ (R00216, EC 1.1.1.40). Catalysed by malate dehydrogenase (oxaloacetate-decarboxylating)(NADP+): DEFDS_1074.
2. Pyruvate => Phosphoenolpyruvate. ATP + Pyruvate + Orthophosphate <=> AMP + Phosphoenolpyruvate + Diphosphate (R00206, EC 2.7.9.1). Catalysed by pyruvate, orthophosphate dikinase: ppdK (DEFDS_0235).

## Reductive pentose phosphate cycle (Calvin cycle) (module M00165, partly present)
1. CO2 + D-Ribulose 1,5-bisphosphate => 3-Phospho-D-glycerate. Reaction R00024. No gene is listed for this step.
2. 3-Phospho-D-glycerate <=> 3-Phospho-D-glyceroyl phosphate. Reaction R01512 (pgk), as in step 7 of module M00001.
3. 3-Phospho-D-glyceroyl phosphate <=> D-Glyceraldehyde 3-phosphate. Reaction R01061 (DEFDS_1893), as in step 6 of module M00001.
4. D-Glyceraldehyde 3-phosphate <=> Glycerone phosphate. Reaction R01015 (tpiA), as in step 5 of module M00001.
5. D-Glyceraldehyde 3-phosphate + Glycerone phosphate <=> D-Fructose 1,6-bisphosphate. Reaction R01068 (fbaA), as in step 4 of module M00001.
6. D-Fructose 1,6-bisphosphate => D-Fructose 6-phosphate. D-Fructose 1,6-bisphosphate + H2O <=> D-Fructose 6-phosphate + Orthophosphate (R00762, EC 3.1.3.11). Catalysed by fructose-1,6-bisphosphatase I: DEFDS_1408.
7. D-Fructose 6-phosphate + D-Glyceraldehyde 3-phosphate <=> D-Erythrose 4-phosphate + D-Xylulose 5-phosphate. Reaction R01067 (DEFDS_0073), as in step 1 of module M00007.
8. D-Erythrose 4-phosphate + Glycerone phosphate => Sedoheptulose 1,7-bisphosphate. Sedoheptulose 1,7-bisphosphate <=> Glycerone phosphate + D-Erythrose 4-phosphate (R01829, EC 4.1.2.13). Catalysed by fructose-bisphosphate aldolase, class II: fbaA.
9. From the product of step 7: D-Erythrose 4-phosphate + D-Fructose 6-phosphate <=> Sedoheptulose 7-phosphate + D-Glyceraldehyde 3-phosphate. Reaction R08575 (DEFDS_0352), as in step 2 of module M00007.
10. From the product of step 8: Sedoheptulose 1,7-bisphosphate => Sedoheptulose 7-phosphate. Reaction R01845. No gene is listed for this step.
11. Sedoheptulose 7-phosphate + D-Glyceraldehyde 3-phosphate <=> D-Ribose 5-phosphate + D-Xylulose 5-phosphate. Reaction R01641 (DEFDS_0073), as in step 3 of module M00007.
12. D-Ribose 5-phosphate <=> D-Ribulose 5-phosphate. Reaction R01056 (DEFDS_0484), as in step 5 of module M00007.
13. From the product of step 11: D-Xylulose 5-phosphate <=> D-Ribulose 5-phosphate. Reaction R01529 (DEFDS_2125), as in step 4 of module M00007.
14. D-Ribulose 5-phosphate => D-Ribulose 1,5-bisphosphate. Reaction R01523. No gene is listed for this step.

## Propanoyl-CoA metabolism, propanoyl-CoA => succinyl-CoA (module M00741, partly present)
1. Propanoyl-CoA => (S)-Methylmalonyl-CoA. ATP + Propanoyl-CoA + HCO3- <=> ADP + Orthophosphate + (S)-Methylmalonyl-CoA (R01859, EC 6.4.1.3). Catalysed by propionyl-CoA carboxylase beta subunit: DEFDS_1228.
2. (S)-Methylmalonyl-CoA => (R)-Methylmalonyl-CoA. (R)-Methylmalonyl-CoA <=> (S)-Methylmalonyl-CoA (R02765, EC 5.1.99.1). Catalysed by methylmalonyl-CoA/ethylmalonyl-CoA epimerase: DEFDS_1935.
3. (R)-Methylmalonyl-CoA <=> Succinyl-CoA (R00833, EC 5.4.99.2). Catalysed by methylmalonyl-CoA mutase, N-terminal domain: DEFDS_1225; methylmalonyl-CoA mutase, C-terminal domain: DEFDS_2077.

## Further reactions
Acetyl-CoA => Malonyl-CoA. ATP + Acetyl-CoA + HCO3- <=> ADP + Orthophosphate + Malonyl-CoA (R00742, EC 6.4.1.2). Catalysed by acetyl-CoA carboxylase, biotin carboxylase subunit: accC (DEFDS_0457), DEFDS_1227; acetyl-CoA carboxylase carboxyl transferase subunit alpha: accA (DEFDS_1173); acetyl-CoA carboxylase carboxyl transferase subunit beta: accD (DEFDS_0579); acetyl-CoA carboxylase biotin carboxyl carrier protein: accB (DEFDS_0456).
Crotonoyl-CoA <=> (S)-3-Hydroxybutanoyl-CoA. (S)-3-Hydroxybutanoyl-CoA <=> Crotonoyl-CoA + H2O (R03026, EC 4.2.1.150). Catalysed by short-chain-enoyl-CoA hydratase: DEFDS_1835, DEFDS_2076.
(S)-3-Hydroxybutanoyl-CoA <=> Acetoacetyl-CoA. (S)-3-Hydroxybutanoyl-CoA + NAD+ <=> Acetoacetyl-CoA + NADH + H+ (R01975, EC 1.1.1.35). Catalysed by 3-hydroxyacyl-CoA dehydrogenase: DEFDS_1467.
Acetoacetyl-CoA <=> Acetyl-CoA. 2 Acetyl-CoA <=> CoA + Acetoacetyl-CoA (R00238, EC 2.3.1.9). Catalysed by acetyl-CoA C-acetyltransferase: DEFDS_1837, DEFDS_1929.
(2S)-Ethylmalonyl-CoA <=> (2R)-Ethylmalonyl-CoA (R09979, EC 5.1.99.1). Catalysed by methylmalonyl-CoA/ethylmalonyl-CoA epimerase: DEFDS_1935.
Pyruvate => Oxaloacetate. ATP + Pyruvate + HCO3- <=> ADP + Orthophosphate + Oxaloacetate (R00344, EC 6.4.1.1). Catalysed by pyruvate carboxylase: DEFDS_1275.
Glycine => L-Serine. 5,10-Methylenetetrahydrofolate + Glycine + H2O <=> Tetrahydrofolate + L-Serine (R00945, EC 2.1.2.1). Catalysed by glycine hydroxymethyltransferase: glyA (DEFDS_0485).
Glycine => Ammonia. Glycine + Tetrahydrofolate + NAD+ <=> 5,10-Methylenetetrahydrofolate + Ammonia + CO2 + NADH + H+ (R01221, EC 1.4.1.27). Catalysed by dihydrolipoyl dehydrogenase: DEFDS_1513.
D-Glycerate => 2-Phospho-D-glycerate. D-Glycerate + ATP <=> 2-Phospho-D-glycerate + ADP (R08572, EC 2.7.1.165). Catalysed by glycerate 2-kinase: DEFDS_1959.
Acetate => Acetyl-CoA. ATP + Acetate + CoA <=> AMP + Diphosphate + Acetyl-CoA (R00235, EC 6.2.1.1). Catalysed by acetyl-CoA synthetase: acs (DEFDS_0854), DEFDS_2074.
CO2 <=> CO. CO + H2O + 2 Oxidized ferredoxin <=> CO2 + 2 Reduced ferredoxin + 2 H+ (R07157, EC 1.2.7.4). Catalysed by anaerobic carbon-monoxide dehydrogenase iron sulfur subunit: DEFDS_0246.
CO2 => Formate. Formate + NADP+ <=> CO2 + NADPH + H+ (R00134, EC 1.17.1.10). Catalysed by formate dehydrogenase (NADP+) beta subunit: DEFDS_1613.
10-Formyltetrahydrofolate => 5,10-Methenyltetrahydrofolate. 5,10-Methenyltetrahydrofolate + H2O <=> 10-Formyltetrahydrofolate + H+ (R01655, EC 3.5.4.9). Catalysed by methylenetetrahydrofolate dehydrogenase (NADP+) / methenyltetrahydrofolate cyclohydrolase: folD (DEFDS_0005).
5,10-Methenyltetrahydrofolate => 5,10-Methylenetetrahydrofolate. 5,10-Methylenetetrahydrofolate + NADP+ <=> 5,10-Methenyltetrahydrofolate + NADPH (R01220, EC 1.5.1.5). Catalysed by methylenetetrahydrofolate dehydrogenase (NADP+) / methenyltetrahydrofolate cyclohydrolase: folD.
5,10-Methylenetetrahydrofolate => 5-Methyltetrahydrofolate. 5-Methyltetrahydrofolate + NAD+ <=> 5,10-Methylenetetrahydrofolate + NADH + H+ (R07168, EC 1.5.1.54). Catalysed by methylenetetrahydrofolate reductase (NADH): metF (DEFDS_1143).
Propanoyl-CoA => Propenoyl-CoA. Electron-transferring flavoprotein + Propanoyl-CoA <=> Reduced electron-transferring flavoprotein + Propenoyl-CoA (R04432, EC 1.3.8.1). Catalysed by butyryl-CoA dehydrogenase: DEFDS_1834.
Oxaloacetate => Phosphoenolpyruvate. ATP + Oxaloacetate <=> ADP + Phosphoenolpyruvate + CO2 (R00341, EC 4.1.1.49). Catalysed by phosphoenolpyruvate carboxykinase (ATP): pckA (DEFDS_1461).
Dihydrolipoylprotein => Lipoylprotein. Dihydrolipoylprotein + NAD+ <=> Lipoylprotein + NADH + H+ (R03815, EC 1.8.1.4). Catalysed by dihydrolipoyl dehydrogenase: DEFDS_1513.
3-Phospho-D-glycerate => 3-Phosphonooxypyruvate. 3-Phospho-D-glycerate + NAD+ <=> 3-Phosphonooxypyruvate + NADH + H+ (R01513, EC 1.1.1.95). Catalysed by D-3-phosphoglycerate dehydrogenase / 2-oxoglutarate reductase: serA (DEFDS_0857).
D-Ribose 5-phosphate <=> 5-Phospho-alpha-D-ribose 1-diphosphate. ATP + D-Ribose 5-phosphate <=> AMP + 5-Phospho-alpha-D-ribose 1-diphosphate (R01049, EC 2.7.6.1). Catalysed by ribose-phosphate pyrophosphokinase: prsA (DEFDS_0461).
(Z)-But-2-ene-1,2,3-tricarboxylate <=> (2S,3R)-3-Hydroxybutane-1,2,3-tricarboxylate. (2S,3R)-3-Hydroxybutane-1,2,3-tricarboxylate <=> (Z)-But-2-ene-1,2,3-tricarboxylate + H2O (R04425, EC 4.2.1.99). Catalysed by aconitate hydratase 2 / 2-methylisocitrate dehydratase: DEFDS_0917.
D-Glyceraldehyde => D-Glycerate. D-Glyceraldehyde + H2O + Oxidized ferredoxin <=> D-Glycerate + H+ + Reduced ferredoxin (R08571, EC 1.2.7.5). Catalysed by aldehyde:ferredoxin oxidoreductase: DEFDS_0764.
Butanoyl-CoA => Crotonoyl-CoA. Butanoyl-CoA + FAD <=> FADH2 + Crotonoyl-CoA (R01175, EC 1.3.8.1). Catalysed by butyryl-CoA dehydrogenase: DEFDS_1834.
(S)-3-Hydroxybutanoyl-CoA <=> Acetoacetyl-CoA. (S)-3-Hydroxybutanoyl-CoA + NADP+ <=> Acetoacetyl-CoA + NADPH + H+ (R01976, EC 1.1.1.157). Catalysed by 3-hydroxybutyryl-CoA dehydrogenase: DEFDS_1836.
2-Oxoglutarate => Succinyl-CoA. 2-Oxoglutarate + CoA + NAD+ <=> Succinyl-CoA + CO2 + NADH + H+ (R08549, EC 1.2.1.105). Catalysed by dihydrolipoyl dehydrogenase: DEFDS_1513.
alpha-D-Glucose 6-phosphate <=> beta-D-Fructose 6-phosphate (R02740, EC 5.3.1.9). Catalysed by glucose-6-phosphate isomerase: pgi.
L-Serine => Ammonia + Pyruvate. L-Serine <=> Pyruvate + Ammonia (R00220, EC 4.3.1.19). Catalysed by threonine dehydratase: tdcB (DEFDS_2182).
Formate => CO2. Formate + NAD+ <=> H+ + CO2 + NADH (R00519, EC 1.17.1.9). Catalysed by formate dehydrogenase major subunit: DEFDS_1260, DEFDS_1331; formate dehydrogenase iron-sulfur subunit: DEFDS_1330; formate dehydrogenase subunit gamma: DEFDS_1329.

## Modules complete in this genome
Cysteine biosynthesis, serine => cysteine (M00021)
Citrate cycle, first carbon oxidation, oxaloacetate => 2-oxoglutarate (M00010)
Citrate cycle, second carbon oxidation, 2-oxoglutarate => oxaloacetate (M00011)
Glycolysis, core module involving three-carbon compounds (M00002)
PRPP biosynthesis, ribose-5P => PRPP (M00005)
Glycolysis (Embden-Meyerhof pathway), glucose => pyruvate (M00001)
Pentose phosphate pathway, non-oxidative phase, fructose-6P => ribose-5P (M00007)
Citrate cycle (TCA cycle, Krebs cycle) (M00009)
Phosphate acetyltransferase-acetate kinase pathway, acetyl-CoA => acetate (M00579)
Pyruvate oxidation, pyruvate => acetyl-CoA (M00307)
CAM (Crassulacean acid metabolism), light (M00169)
